One subsystem of Lactobacillus plantarum subsp. plantarum P-8 (Tjmoutinho/Lactobacillus), a genome-scale metabolic model of Lactiplantibacillus plantarum subsp. plantarum: 16 reactions and 3 genes.
The model file names no subsystems; reactions are grouped by the subsystem or pathway that their identifiers have in BiGG, VMH, KEGG or MetaCyc, so a group may be only a fragment of its pathway.

reaction | equation | compartment | EC | gene rule | PMID
L-Glutamate:tRNA(Glu) ligase (AMP-forming) | ATP + L-Glutamate + tRNA-Glu -> PPi + AMP + H+ + L-Glutamyl-tRNA-Glu | cytosol | 6.1.1.17, 6.1.1.24 | 767468__SBML_DOT0SBML_DOT__peg_._486 | -
precorrin-8X methylmutase | 2 H+ + Cobalt-precorrin 8 <-> Cobyrinate | cytosol | 5.4.1.2, 5.4.99.60 | 767468__SBML_DOT0SBML_DOT__peg_._568 | -
Precorrin 8X 11,12-methylmutase | 3 H+ + Precorrin 8 <-> Hydrogenobyrinate | cytosol | 5.4.1.2, 5.4.99.61 | 767468__SBML_DOT0SBML_DOT__peg_._568 | -
protoheme ferro-lyase (protoporphyrin-forming) | Protoporphyrin + Fe2+ <-> Heme + 2 H+ | cytosol | 4.99.1.1 | 767468__SBML_DOT0SBML_DOT__peg_._987 | -
ATP:cobinamide Cobeta-adenosyltransferase | ATP + H+ + Cobinamide -> Triphosphate + Adenosyl cobinamide | cytosol | 2.5.1.17 | - | -
rxn04413 | GTP + Adenosyl cobinamide -> GDP + H+ + Adenosyl cobinamide phosphate | cytosol | 2.7.1.156 | - | -
Adenosyl cobinamide phosphate guanyltransferase | GTP + Adenosyl cobinamide phosphate -> PPi + H+ + Adenosylcobinamide-GDP | cytosol | 2.7.7.62 | - | -
Adenosylcobalamin 5'-phosphate synthase | alpha-Ribazole + Adenosylcobinamide-GDP -> H+ + GMP + Calomide | cytosol | 2.7.8.26 | - | -
Protoporphyrinogen-IX:oxygen oxidoreductase | 6 H2O + 2 Protoporphyrin -> 3 O2 + 2 ProtoporphyrinogenIX | cytosol | 1.3.3.4 | - | -
Coproporphyrinogen:oxygen oxidoreductase(decarboxylating) | 2 H2O + 2 CO2 + ProtoporphyrinogenIX -> O2 + 2 H+ + CoproporphyrinogenIII | cytosol | 1.3.3.3 | - | -
Uroporphyrinogen-III carboxy-lyase | 4 CO2 + CoproporphyrinogenIII -> 4 H+ + UroporphyrinogenIII | cytosol | 4.1.1.37 | - | -
S-Adenosyl-L-methionine:uroporphyrin-III C-methyltransferase | 2 S-Adenosyl-L-methionine + UroporphyrinogenIII -> 2 S-Adenosyl-homocysteine + H+ + Precorrin 2 | cytosol | 2.1.1.107 | - | -
S-Adenosyl-L-methionine:uroporphyrin-III C-methyltransferase | NAD + Precorrin 2 -> NADH + 2 H+ + Sirohydrochlorin | cytosol | 1.3.1.76 | - | -
S-Adenosyl-L-methionine:uroporphyrin-III C-methyltransferase | Sirohydrochlorin + Fe2+ -> 2 H+ + Siroheme | cytosol | 4.99.1.4 | - | -
Nicotinate-nucleotide:dimethylbenzimidazole phospho-D-ribosyltransferase | Nicotinate ribonucleotide + Dimethylbenzimidazole -> H+ + Niacin + alpha-Ribazole 5'-phosphate | cytosol | 2.4.2.21 | - | -
alpha-ribazole 5-phosphate phosphatase | H2O + alpha-Ribazole 5'-phosphate -> Phosphate + alpha-Ribazole | cytosol | 3.1.3.73 | - | -

Genes: 767468__SBML_DOT0SBML_DOT__peg_._486, 767468__SBML_DOT0SBML_DOT__peg_._568, 767468__SBML_DOT0SBML_DOT__peg_._987

Subsystem: Porphyrin and chlorophyll metabolism